# Cardiolipin Biosynthesis CL(15:0/15:0/18:1(11Z)/18:2(9Z,12Z)) (SMP0097725, PW098748)

Organism: Drosophila melanogaster
Category: Metabolite Pathway / Metabolic

## Reactions
1. NADH + Dihydroxyacetone phosphate + Hydrogen Ion => NAD + Glycerol 3-phosphate; enzyme: Glycerol-3-phosphate dehydrogenase [NAD(+)], cytoplasmic (Gpdh)
2. Pentadecanoyl-CoA + Glycerol 3-phosphate => Coenzyme A + LPA(15:0/0:0); enzyme: BcDNA.GH07066 (mino)
3. Pentadecanoyl-CoA + LPA(15:0/0:0) => Coenzyme A + PA(15:0/15:0); enzyme: 1-acyl-sn-glycerol-3-phosphate acyltransferase (Agpat1)
4. Transport: PA(15:0/15:0) [Mitochondrial Outer Membrane] => PA(15:0/15:0) [Mitochondrial Inner Membrane]
5. Cytidine triphosphate + PA(15:0/15:0) => CDP-DG(15:0/15:0) + Pyrophosphate; enzyme: Phosphatidate cytidylyltransferase (CdsA-RA); EC 2.7.7.41
6. CDP-DG(15:0/15:0) + Glycerol 3-phosphate => Cytidine monophosphate + PGP(15:0/15:0); enzyme: CDP-diacylglycerol--glycerol-3-phosphate 3-phosphatidyltransferase (PL D); EC 2.7.8.5
7. Water + PGP(15:0/15:0) => PG(15:0/15:0) + Phosphate; enzyme: Phosphatidylglycerophosphatase and protein-tyrosine phosphatase 1 (PTPMT1)
8. PG(15:0/15:0) + CDP-DG(18:1(11Z)/18:2(9Z,12Z)) => Cytidine monophosphate + CL(15:0/15:0/18:1(11Z)/18:2(9Z,12Z)); enzyme: Probable cardiolipin synthase (CMP-forming) (CLS)

## Linked pathways
Glycolysis via Dihydroxyacetone phosphate

## Proteins
Phosphatidate cytidylyltransferase (CdsA-RA, B6IDT4); BcDNA.GH07066 (mino, Q9Y137); 1-acyl-sn-glycerol-3-phosphate acyltransferase (Agpat1, Q9VYJ4); Glycerol-3-phosphate dehydrogenase [NAD(+)], cytoplasmic (Gpdh, Q9VML0); CDP-diacylglycerol--glycerol-3-phosphate 3-phosphatidyltransferase (PL D, Q9VE36); Phosphatidylglycerophosphatase and protein-tyrosine phosphatase 1 (PTPMT1, Q9VCI6); Probable cardiolipin synthase (CMP-forming) (CLS, Q9VBN4)

## Metabolites
CDP-DG(15:0/15:0); CDP-DG(18:1(11Z)/18:2(9Z,12Z)); CL(15:0/15:0/18:1(11Z)/18:2(9Z,12Z)); Coenzyme A; Cytidine monophosphate; Cytidine triphosphate; Dihydroxyacetone phosphate; Glycerol 3-phosphate; Hydrogen Ion; LPA(15:0/0:0); NAD; NADH; PA(15:0/15:0); PG(15:0/15:0); PGP(15:0/15:0); Pentadecanoyl-CoA; Phosphate; Pyrophosphate; Water

## Description
Cardiolipin (CL) is an important component of the inner mitochondrial membrane where it constitutes about 20% of the total lipid composition. It is essential for the optimal function of numerous enzymes that are involved in mitochondrial energy metabolism (Wikipedia). Cardiolipin biosynthesis occurs mainly in the mitochondria, but there also exists an alternative synthesis route for CDP-diacylglycerol that takes place in the endoplasmic reticulum. This second route may supplement this pathway. All membrane-localized enzymes are coloured dark green in the image. First, dihydroxyacetone phosphate (or glycerone phosphate) from glycolysis is used by the cytosolic enzyme glycerol-3-phosphate dehydrogenase [NAD(+)] to synthesize sn-glycerol 3-phosphate. Second, the mitochondrial outer membrane enzyme glycerol-3-phosphate acyltransferase esterifies an acyl-group to the sn-1 position of sn-glycerol 3-phosphate to form 1-acyl-sn-glycerol 3-phosphate (lysophosphatidic acid or LPA). Third, the enzyme 1-acyl-sn-glycerol-3-phosphate acyltransferase converts LPA into phosphatidic acid (PA or 1,2-diacyl-sn-glycerol 3-phosphate) by esterifying an acyl-group to the sn-2 position of the glycerol backbone. PA is then transferred to the inner mitochondrial membrane to continue cardiolipin synthesis. Fourth, magnesium-dependent phosphatidate cytidylyltransferase catalyzes the conversion of PA into CDP-diacylglycerol. Fifth, CDP-diacylglycerol--glycerol-3-phosphate 3-phosphatidyltransferase synthesizes phosphatidylglycerophosphate (PGP). Sixth, phosphatidylglycerophosphatase and protein-tyrosine phosphatase dephosphorylates PGP to form phosphatidylglycerol (PG). Last, cardiolipin synthase catalyzes the synthesis of cardiolipin by transferring a phosphatidyl group from a second CDP-diacylglycerol to PG. It requires a divalent metal cation cofactor.

## References
PMID 21676256, PMID 22409430, PMID 21985965, PMID 10731132, PMID 12537568, PMID 12537572